YL31 (AGStecher/OMM12-Resource): MUC-GLYCAN DEG
Organism: Flavonifractor plautii
30 reactions and 1 gene.

1. Galactosylglycerol galactohydrolase (rxn00819_c0), EC 3.2.1.22
   H2O + Galactosylglycerol => Glycerol + Galactose  (cytosol)
   Genes: QQR05373_1

2. 3-O-alpha-D-Galactosyl-1D-myo-inositol galactohydrolase (rxn00890_c0), EC 3.2.1.22
   H2O + Galactinol => Galactose + L-Inositol  (cytosol)
   Genes: QQR05373_1

3. Epimelibiose galactohydrolase (rxn00977_c0), EC 3.2.1.22
   H2O + Epimelibiose => Galactose + D-Mannose  (cytosol)
   Genes: QQR05373_1

4. Melibiitol galactohydrolase (rxn02093_c0), EC 3.2.1.22
   H2O + Melibiitol => Sorbitol + Galactose  (cytosol)
   Genes: QQR05373_1

5. a-galactosidase (stachyose) (rxn02596_c0), EC 3.2.1.22
   H2O + Stachyose => Galactose + Melitose  (cytosol)
   Genes: QQR05373_1

6. Raffinose galactohydrolase (rxn00818_c0), EC 3.2.1.22
   H2O + Melitose => Sucrose + Galactose  (cytosol)
   Genes: QQR05373_1

7. Raffinose galactohydrolase (rxn15140_c0), EC 3.2.1.22
   H2O + Melitose => Sucrose + beta D-Galactose  (cytosol)
   Genes: QQR05373_1

8. Raffinose galactohydrolase (rxn15141_c0), EC 3.2.1.22
   H2O + Melitose => Sucrose + alpha-D-Galactose  (cytosol)
   Genes: QQR05373_1

9. alpha-galactosidase, putative / melibiase, putative / alpha-D-galactoside galactohydrolase, putative (rxn02822_c0), EC 3.2.1.22
   H2O + Digalactosylceramide <=> Galactose + Cerebroside  (cytosol)
   Genes: QQR05373_1

10. alpha-galactosidase, putative / melibiase, putative / alpha-D-galactoside galactohydrolase, putative (rxn06701_c0), EC 3.2.1.22
   H2O + DGDG <=> Galactose + MGDG  (cytosol)
   Genes: QQR05373_1

11. rxn03838 (rxn03838_c0), EC 3.2.1.22
   H2O + Manninotriose => Melibiose + Galactose  (cytosol)
   Genes: QQR05373_1

12. melibiose galactohydrolase (rxn00817_c0), EC 3.2.1.22
   H2O + Melibiose => D-Glucose + Galactose  (cytosol)
   Genes: QQR05373_1

13. alpha-D-galactosidase (rxn15138_c0), EC 3.2.1.22
   H2O + Melibiose => beta-D-Glucose + alpha-D-Galactose  (cytosol)
   Genes: QQR05373_1

14. melibiose galactohydrolase (rxn15139_c0), EC 3.2.1.22
   H2O + Melibiose => ALPHA-D-GLUCOSE + alpha-D-Galactose  (cytosol)
   Genes: QQR05373_1

15. Digalactosylceramide galactohydrolase (rxn11587_c0), EC 3.2.1.22
   H2O + Digalactosylceramide => Galactose + Cerebroside  (cytosol)
   Genes: QQR05373_1

16. Digalactosyl-diacylglycerol galactohydrolase (rxn11609_c0), EC 3.2.1.22
   H2O + DGDG => Galactose + MGDG  (cytosol)
   Genes: QQR05373_1

17. Galactosylglycerol galactohydrolase (rxn15142_c0), EC 3.2.1.22
   H2O + Galactosylglycerol => Glycerol + beta D-Galactose  (cytosol)
   Genes: QQR05373_1

18. Galactosylglycerol galactohydrolase (rxn15143_c0), EC 3.2.1.22
   H2O + Galactosylglycerol => Glycerol + alpha-D-Galactose  (cytosol)
   Genes: QQR05373_1

19. 1-alpha-D-Galactosyl-myo-inositol galactohydrolase (rxn15152_c0), EC 3.2.1.22
   H2O + Galactinol => L-Inositol + beta D-Galactose  (cytosol)
   Genes: QQR05373_1

20. 1-alpha-D-Galactosyl-myo-inositol galactohydrolase (rxn15153_c0), EC 3.2.1.22
   H2O + Galactinol => L-Inositol + alpha-D-Galactose  (cytosol)
   Genes: QQR05373_1

21. Epimelibiose galactohydrolase (rxn15179_c0), EC 3.2.1.22
   H2O + Epimelibiose => alpha-D-Galactose + ALPHA-D-MANNOSE  (cytosol)
   Genes: QQR05373_1

22. Melibiitol galactohydrolase (rxn15379_c0), EC 3.2.1.22
   H2O + Melibiitol => Sorbitol + beta D-Galactose  (cytosol)
   Genes: QQR05373_1

23. Melibiitol galactohydrolase (rxn15380_c0), EC 3.2.1.22
   H2O + Melibiitol => Sorbitol + alpha-D-Galactose  (cytosol)
   Genes: QQR05373_1

24. R03634 (rxn15417_c0), EC 3.2.1.22
   H2O + Stachyose => Melitose + beta D-Galactose  (cytosol)
   Genes: QQR05373_1

25. R03634 (rxn15418_c0), EC 3.2.1.22
   H2O + Stachyose => Melitose + alpha-D-Galactose  (cytosol)
   Genes: QQR05373_1

26. Digalactosylceramide galactohydrolase (rxn15444_c0), EC 3.2.1.22
   H2O + Digalactosylceramide => Cerebroside + beta D-Galactose  (cytosol)
   Genes: QQR05373_1

27. Digalactosylceramide galactohydrolase (rxn15445_c0), EC 3.2.1.22
   H2O + Digalactosylceramide => Cerebroside + alpha-D-Galactose  (cytosol)
   Genes: QQR05373_1

28. Digalactosyl-diacylglycerol galactohydrolase (rxn15468_c0), EC 3.2.1.22
   H2O + 2,3-Di-O-acyl-1-O-(6-O-alpha-D-galactosyl-beta-D-galactosyl)-D- glycerol => MGDG + beta D-Galactose  (cytosol)
   Genes: QQR05373_1

29. Digalactosyl-diacylglycerol galactohydrolase (rxn15469_c0), EC 3.2.1.22
   H2O + 2,3-Di-O-acyl-1-O-(6-O-alpha-D-galactosyl-beta-D-galactosyl)-D- glycerol => MGDG + alpha-D-Galactose  (cytosol)
   Genes: QQR05373_1

30. R05549 (rxn15541_c0), EC 3.2.1.22
   H2O + Manninotriose => Melibiose + alpha-D-Galactose  (cytosol)
   Genes: QQR05373_1